AUG25_reduced_model_CF_WT_P4_Bio142 (LewisLabUCSD/iCHO3K): BIOMASS
Organism: an organism or community that the file does not name
6 reactions and 60 genes.

1. ATP maintenance, EC 3.6.1.15, 3.6.1.3, 3.6.1.5
   atp c10h12n5o13p3 + h2o => H+ + phosphate + adp c10h12n5o10p2  (cytosol)
   Genes: Entpd8 or Entpd1 or Entpd3 or Ntpcr

2. Dna-Directed DNA Polymerase
   1.372 atp c10h12n5o13p3 + 0.2935 datp c10h12n5o12p3 + 0.2065 dctp c9h12n3o13p3 + 0.2065 dgtp c10h12n5o13p3 + 0.2935 dttp c10h13n2o14p3 + 1.372 h2o => DNA + 1.372 H+ + 1.372 adp c10h12n5o10p2 + 1.372 phosphate + diphosphate  (nucleus)
   Genes: Rev3l and Pola2 and Polq and Pold1 and Polb and Pold3 and Pole2 and Poli and Pola1 and Pold2 and Rfc5 and Tent4a and LOC103163165 and Polk and Polm and Poln and Polg and Pole3 and Poll and Polh and Pold4 and Pole and Polg2 and Mybbp1a

3. biomass function of CHO-S WT cell line
   0.0867 DNA [nucleus] + 0.025686 glycogen, structure 2 (glycogenin-1,6-{7[1,4-glc], 4[1,4-glc]}) [cytosol] + 0.1733 rna (biomass) CHO-S Cell Line [cytosol] + 0.1726 Biomass Lipids CHO-S Cell Line [cytosol] + 4.1323 Biomass Protein for CHO-S Cell Line [cytosol] =>

4. Lipid synthesis for CHO-S WT Cell Line
   0.0113 1-alkyl 2-acylglycerol 3-phosphocholine [cytosol] + 0.1731 chsterol c [cytosol] + 0.011 cardiolipin [cytosol] + 0.0068 Diacylglycerol [cytosol] + 0.0008 lysophosphatidylethanolamine [cytosol] + 0.0181 phosphatidate(2-) [cytosol] + 0.0122 1-phosphatidyl-1d-myo-inositol(1-) [cytosol] + 0.3263 phosphatidylcholine [cytosol] + 0.1586 phosphatidylethanolamine [cytosol] + 0.016 phosphatidylglycerol(1-) [extracellular space] + 0.0407 phosphatidylserine [cytosol] + 0.2251 sphingomyelin betaine [cytosol] + 0.001 triglyceride [cytosol] => Biomass Lipids CHO-S Cell Line [cytosol]

5. Protein synthesis for CHO-S WT Cell Line
   0.0614 l-argininium(1+) + 0.0527 l-aspartate(1-) + 1.306 atp c10h12n5o13p3 + 0.0527 l-asparagine + 2.306 h2o + 0.0658 l-glutamine + 0.0658 l-glutamate(1-) + 0.0763 l-alanine + 0.0549 l-proline + 0.019 l-methionine + 0.0187 l-histidine + 0.0665 l-serine + 0.0851 glycine + 0.0506 l-threonine + 0.02 l-cysteine + 0.0371 l-isoleucine + 0.0813 l-leucine + 0.0717 l-lysinium(1+) + 0.0334 l-phenylalanine + 0.0083 l-tryptophan + 0.0284 l-tyrosine + 0.0503 l-valine + 2 gtp c10h12n5o14p3 => amp c10h12n5o7p + 3.306 H+ + diphosphate + 2.306 phosphate + 0.306 adp c10h12n5o10p2 + Biomass Protein for CHO-S Cell Line + 2 gdp c10h12n5o11p2  (cytosol)
   Genes: (Eif4g1 or Eif4g2 or Eif4g3) and Eif4e and Eif4ebp1 and Eif4ebp2 and Eif4ebp3 and Eif4e2 and Eif4e3 and Eif4e1b and (Eif4a1 or Eif4a3 or Eif4a2) and Eif3f and Eif4h and Eif4b and Eif3a and Eif3b and Eif3e and Eif3i and Eif3h and Eif3g and Eif3m and Eif3k and Eif3l and (Eef1a1 or Eef1a2) and Eef1b2 and Eef1d and Eef1e1 and Eef1g and Eef2

6. RNA synthesis for CHO-S WT Cell Line
   0.6679 atp c10h12n5o13p3 + 0.4 h2o + 0.2638 gtp c10h12n5o14p3 + 0.2495 ctp c9h12n3o14p3 + 0.2188 Uridine 5'-triphosphate => 0.4 H+ + diphosphate + 0.4 phosphate + 0.4 adp c10h12n5o10p2 + rna (biomass) CHO-S Cell Line  (cytosol)

Genes: Entpd8, Entpd1, Entpd3, Ntpcr, Rev3l, Pola2, Polq, Pold1, Polb, Pold3, Pole2, Poli, Pola1, Pold2, Rfc5, Tent4a, LOC103163165, Polk, Polm, Poln, Polg, Pole3, Poll, Polh, Pold4, Pole, Polg2, Mybbp1a, Eif4g1, Eif4g2, Eif4g3, Eif4e, Eif4ebp1, Eif4ebp2, Eif4ebp3, Eif4e2, Eif4e3, Eif4e1b, Eif4a1, Eif4a3, Eif4a2, Eif3f, Eif4h, Eif4b, Eif3a, Eif3b, Eif3e, Eif3i, Eif3h, Eif3g, Eif3m, Eif3k, Eif3l, Eef1a1, Eef1a2, Eef1b2, Eef1d, Eef1e1, Eef1g, Eef2